One subsystem of Path2Models BMID000000142261, a genome-scale metabolic model of Chlamydia psittaci MN: 9 reactions and 8 genes.
The model assigns no subsystems; reactions are grouped by the KEGG pathway of their KEGG reaction, so a group may be only a fragment of its pathway. Arrows are two-way because the pipeline did not curate directions.

1. ATP:L-aspartate 4-phosphotransferase, EC 2.7.2.4
   ATP + L-aspartate(1-) <=> 4-phosphonato-L-aspartic acid(2-) + ADP  (intracellular)
   Genes: B599_0763

2. L-Aspartate-4-semialdehyde:NADP+ oxidoreductase (phosphorylating), EC 1.2.1.11
   H(+) + 4-phosphonato-L-aspartic acid(2-) + NADPH <=> L-aspartate 4-semialdehyde + NADP(+) + phosphate  (intracellular)
   Genes: B599_0764

3. L-aspartate-4-semialdehyde hydro-lyase [adding pyruvate and cyclizing; (2S,4S)-4-hydroxy-2,3,4,5-tetrahydrodipicolinate-forming], EC 4.3.3.-, 4.3.3.7
   pyruvate + L-aspartate 4-semialdehyde <=> H(+) + H2O + (4S)-4-hydroxy-2,3,4,5-tetrahydro-(2S)-dipicolinate  (intracellular)
   Genes: B599_0762

4. 2,3,4,5-Tetrahydrodipicolinate:NADP+ oxidoreductase, EC 1.3.1.26
   H(+) + NADPH + (S)-2,3-dihydrodipicolinate <=> (S)-2,3,4,5-tetrahydrodipicolinate(2-) + NADP(+)  (intracellular)
   Genes: B599_0765

5. LL-2,6-diaminoheptanedioate:2-oxoglutarate aminotransferase, EC 2.6.1.83
   H(+) + H2O + (S)-2,3,4,5-tetrahydrodipicolinate(2-) + L-glutamate <=> 2-oxoglutarate + (2S,6S)-2,6-diaminopimelic acid dizwitterion  (intracellular)
   Genes: B599_0277

6. LL-2,6-Diaminoheptanedioate 2-epimerase, EC 5.1.1.7
   (2S,6S)-2,6-diaminopimelic acid dizwitterion <=> meso-2,6-diaminopimelic acid dizwitterion  (intracellular)
   Genes: B599_0254

7. UDP-N-acetylmuramoyl-L-alanyl-D-glutamate:(L)-meso-2,6-diaminoheptanedioate gamma-ligase (ADP-forming), EC 6.3.2.13
   H(+) + UDP-N-acetylmuramoyl-L-alanyl-D-gamma-glutamyl-meso-2,6-diaminoheptanedioate(4-) + ADP + phosphate <=> ATP + meso-2,6-diaminopimelic acid dizwitterion + UDP-N-acetylmuramoyl-L-alanyl-D-glutamate(4-)  (intracellular)
   Genes: B599_0406

8. 2,3,4,5-Tetrahydrodipicolinate:NAD+ oxidoreductase, EC 1.3.1.26
   H(+) + NADH(2-) + (S)-2,3-dihydrodipicolinate <=> (S)-2,3,4,5-tetrahydrodipicolinate(2-) + NAD(+)  (intracellular)
   Genes: B599_0765

9. UDP-N-acetylmuramoyl-L-alanyl-D-glutamyl-meso-2,6-diaminoheptanedioate:D-alanyl-D-alanine ligase(ADP-forming), EC 6.3.2.10, 6.3.2.15
   H(+) + UDP-N-acetylmuramoyl-L-alanyl-D-glutamyl-6-carboxy-L-lysyl-D-alanyl-D-alanine + ADP + phosphate <=> UDP-N-acetylmuramoyl-L-alanyl-D-gamma-glutamyl-meso-2,6-diaminoheptanedioate(4-) + ATP + D-alanyl-D-alanine  (intracellular)
   Genes: B599_0922

Genes: B599_0763, B599_0764, B599_0277, B599_0922, B599_0762, B599_0765, B599_0254, B599_0406

Subsystem: Lysine biosynthesis